Pathway: C5-Branched dibasic acid metabolism - Bacillus velezensis FZB42
KEGG pathway bay00660
Organism: Bacillus velezensis FZB42 (Prokaryotes > Bacteria > Bacilli > Bacillus)
Projected from a reference pathway through KEGG orthologs, so not all of it need apply to this organism.
Class: Metabolism > Carbohydrate metabolism

Isoleucine biosynthesis, pyruvate => 2-oxobutanoate (module M00535, partly present)
Step 1: Pyruvate => (R)-2-Methylmalate. Reaction R07399. No gene is listed for this step.
Step 2: (R)-2-Methylmalate <=> 2-Methylmaleate. (R)-2-Methylmalate <=> 2-Methylmaleate + H2O (R03896, EC 4.2.1.35). Catalysed by 3-isopropylmalate/(R)-2-methylmalate dehydratase large subunit: leuC (RBAM_025320); 3-isopropylmalate/(R)-2-methylmalate dehydratase small subunit: leuD (RBAM_025310).
Step 3: 2-Methylmaleate <=> D-erythro-3-Methylmalate. 2-Methylmaleate + H2O <=> D-erythro-3-Methylmalate (R03898, EC 4.2.1.35). Catalysed by 3-isopropylmalate/(R)-2-methylmalate dehydratase large subunit: leuC; 3-isopropylmalate/(R)-2-methylmalate dehydratase small subunit: leuD.
Step 4: D-erythro-3-Methylmalate <=> 2-Oxobutanoate. 2-Oxobutanoate + CO2 + NADH + H+ <=> D-erythro-3-Methylmalate + NAD+ (R00994, EC 1.1.1.85). Catalysed by 3-isopropylmalate dehydrogenase: leuB (RBAM_025330).

Further reactions
  Pyruvate => (S)-2-Acetolactate. (S)-2-Acetolactate + CO2 <=> 2 Pyruvate (R00226, EC 2.2.1.6). Catalysed by acetolactate synthase I/II/III large subunit: ilvB (RBAM_025370), alsS (RBAM_033170); acetolactate synthase I/III small subunit: ilvN (RBAM_025360).
  (S)-2-Acetolactate => (R)-Acetoin. (S)-2-Acetolactate <=> (R)-Acetoin + CO2 (R02948, EC 4.1.1.5). Catalysed by acetolactate decarboxylase: budA (RBAM_033160).
  Itaconate <=> Itaconyl-CoA. ATP + Itaconate + CoA <=> ADP + Orthophosphate + Itaconyl-CoA (R02404, EC 6.2.1.5). Catalysed by succinyl-CoA synthetase alpha subunit: sucD (RBAM_015930); succinyl-CoA synthetase beta subunit: sucC (RBAM_015920).
